# Cardiolipin Biosynthesis CL(16:1(9Z)/18:1(9Z)/18:1(11Z)/18:1(11Z)) (SMP0098833, PW099856)

Organism: Drosophila melanogaster
Category: Metabolite Pathway / Metabolic

## Reactions and transport
1. NADH + Dihydroxyacetone phosphate + Hydrogen Ion => NAD + Glycerol 3-phosphate; catalysed by Glycerol-3-phosphate dehydrogenase [NAD(+)], cytoplasmic (Gpdh)
2. Palmitoleyl-CoA + Glycerol 3-phosphate => Coenzyme A + LPA(16:1(9Z)/0:0); catalysed by BcDNA.GH07066 (mino)
3. LPA(16:1(9Z)/0:0) + Oleoyl-CoA => PA(16:1(9Z)/18:1(9Z)) + Coenzyme A; catalysed by 1-acyl-sn-glycerol-3-phosphate acyltransferase (Agpat1)
4. Transport: PA(16:1(9Z)/18:1(9Z)) [Mitochondrial Outer Membrane] => PA(16:1(9Z)/18:1(9Z)) [Mitochondrial Inner Membrane]
5. PA(16:1(9Z)/18:1(9Z)) + Cytidine triphosphate => Pyrophosphate + CDP-DG(16:1(9Z)/18:1(9Z)); catalysed by Phosphatidate cytidylyltransferase (CdsA-RA); EC 2.7.7.41
6. Glycerol 3-phosphate + CDP-DG(16:1(9Z)/18:1(9Z)) => Cytidine monophosphate + PGP(16:1(9Z)/18:1(9Z)); catalysed by CDP-diacylglycerol--glycerol-3-phosphate 3-phosphatidyltransferase (PL D); EC 2.7.8.5
7. Water + PGP(16:1(9Z)/18:1(9Z)) => PG(16:1(9Z)/18:1(9Z)) + Phosphate; catalysed by Phosphatidylglycerophosphatase and protein-tyrosine phosphatase 1 (PTPMT1)
8. PG(16:1(9Z)/18:1(9Z)) + CDP-DG(18:1(11Z)/18:1(11Z)) => Cytidine monophosphate + CL(16:1(9Z)/18:1(9Z)/18:1(11Z)/18:1(11Z)); catalysed by Probable cardiolipin synthase (CMP-forming) (CLS)

## Linked pathways
Glycolysis via Dihydroxyacetone phosphate

## Proteins
Phosphatidate cytidylyltransferase (CdsA-RA, B6IDT4); BcDNA.GH07066 (mino, Q9Y137); 1-acyl-sn-glycerol-3-phosphate acyltransferase (Agpat1, Q9VYJ4); Glycerol-3-phosphate dehydrogenase [NAD(+)], cytoplasmic (Gpdh, Q9VML0); CDP-diacylglycerol--glycerol-3-phosphate 3-phosphatidyltransferase (PL D, Q9VE36); Phosphatidylglycerophosphatase and protein-tyrosine phosphatase 1 (PTPMT1, Q9VCI6); Probable cardiolipin synthase (CMP-forming) (CLS, Q9VBN4)

## Metabolites
CDP-DG(16:1(9Z)/18:1(9Z)); CDP-DG(18:1(11Z)/18:1(11Z)); CL(16:1(9Z)/18:1(9Z)/18:1(11Z)/18:1(11Z)); Coenzyme A; Cytidine monophosphate; Cytidine triphosphate; Dihydroxyacetone phosphate; Glycerol 3-phosphate; Hydrogen Ion; LPA(16:1(9Z)/0:0); NAD; NADH; Oleoyl-CoA; PA(16:1(9Z)/18:1(9Z)); PG(16:1(9Z)/18:1(9Z)); PGP(16:1(9Z)/18:1(9Z)); Palmitoleyl-CoA; Phosphate; Pyrophosphate; Water

## Summary
Cardiolipin (CL) is an important component of the inner mitochondrial membrane where it constitutes about 20% of the total lipid composition. It is essential for the optimal function of numerous enzymes that are involved in mitochondrial energy metabolism (Wikipedia). Cardiolipin biosynthesis occurs mainly in the mitochondria, but there also exists an alternative synthesis route for CDP-diacylglycerol that takes place in the endoplasmic reticulum. This second route may supplement this pathway. All membrane-localized enzymes are coloured dark green in the image. First, dihydroxyacetone phosphate (or glycerone phosphate) from glycolysis is used by the cytosolic enzyme glycerol-3-phosphate dehydrogenase [NAD(+)] to synthesize sn-glycerol 3-phosphate. Second, the mitochondrial outer membrane enzyme glycerol-3-phosphate acyltransferase esterifies an acyl-group to the sn-1 position of sn-glycerol 3-phosphate to form 1-acyl-sn-glycerol 3-phosphate (lysophosphatidic acid or LPA). Third, the enzyme 1-acyl-sn-glycerol-3-phosphate acyltransferase converts LPA into phosphatidic acid (PA or 1,2-diacyl-sn-glycerol 3-phosphate) by esterifying an acyl-group to the sn-2 position of the glycerol backbone. PA is then transferred to the inner mitochondrial membrane to continue cardiolipin synthesis. Fourth, magnesium-dependent phosphatidate cytidylyltransferase catalyzes the conversion of PA into CDP-diacylglycerol. Fifth, CDP-diacylglycerol--glycerol-3-phosphate 3-phosphatidyltransferase synthesizes phosphatidylglycerophosphate (PGP). Sixth, phosphatidylglycerophosphatase and protein-tyrosine phosphatase dephosphorylates PGP to form phosphatidylglycerol (PG). Last, cardiolipin synthase catalyzes the synthesis of cardiolipin by transferring a phosphatidyl group from a second CDP-diacylglycerol to PG. It requires a divalent metal cation cofactor.

## References
PMID 21676256, PMID 22409430, PMID 21985965, PMID 10731132, PMID 12537568, PMID 12537572